AGORA2 Cutibacterium acnes HL038PA1: Tryptophan metabolism
Organism: Cutibacterium acnes HL038PA1
10 reactions and 13 genes.

- 2-aminomuconate(2-) + H2O + H+ + NADPH → 2-oxoadipate(2-) + NADP+ + Ammonium in the cytosol. 2-Aminomuconate Reductase (EC 1.5.1.-), encoded by WP_002520333.1.
- 5-(beta-Formylethyl)-4,6-dihydroxypicolinate + H2O + NADP+ ⇌ 5-(beta-Carboxyethyl)-4,6-dihydroxypicolinate + 2 H+ + NADPH in the cytosol. 5-(2-Formylethyl)-4,6-dihydroxypicolinate: NADP+ Oxidoreductase, encoded by HMPREF9583_RS09570 or WP_011183651.1.
- 5-(beta-Formylethyl)-4,6-dihydroxypicolinate + H2O + NAD+ ⇌ 5-(beta-Carboxyethyl)-4,6-dihydroxypicolinate + 2 H+ + NADH in the cytosol. 5-(2-Formylethyl)-4,6-dihydroxypicolinate: NAD+ Oxidoreductase, encoded by HMPREF9583_RS09570 or WP_011183651.1.
- 2 3-hydroxyanthranilate + 4 O2 → Cinnavalininate + 2 Hydrogen peroxide + 4 H+ + 2 superoxide in the cytosol. Catalase (EC 1.11.1.6), encoded by HMPREF9583_RS08380 or WP_002519857.1.
- N-(5-Phospho-D-ribosyl)anthranilate ⇌ 1-(2-Carboxyphenylamino)-1-deoxy-D-ribulose 5-phosphate in the cytosol. phosphoribosylanthranilate isomerase (EC 5.3.1.24), encoded by 765085.3.1809_7.peg.
- 1-(2-Carboxyphenylamino)-1-deoxy-D-ribulose 5-phosphate + H+ → C-(3-Indolyl)-glycerol 3-phosphate + CO2 + H2O in the cytosol. indole-3-glycerol-phosphate synthase (EC 4.1.1.48), encoded by 765085.3.1783_9.peg.
- C-(3-Indolyl)-glycerol 3-phosphate + L-serine → Glyceraldehyde 3-phosphate + H2O + L-tryptophan in the cytosol. tryptophan synthase (indoleglycerol phosphate) (EC 4.2.1.20), encoded by 765085.3.1784_11.peg or 765085.3.1785_10.peg.
- C-(3-Indolyl)-glycerol 3-phosphate ⇌ Glyceraldehyde 3-phosphate + Indole in the cytosol. (1S,2R)-1-C-(indol-3-yl)glycerol 3-phosphate (EC 4.2.1.20), encoded by (HMPREF9583_RS03350 and HMPREF9583_RS03345) or HMPREF9583_RS09495.
- Indole + L-serine → H2O + L-tryptophan in the cytosol. tryptophan synthase (indole) (EC 4.2.1.122, 4.2.1.20), encoded by (HMPREF9583_RS03350 and HMPREF9583_RS03345) or HMPREF9583_RS09495.
- H2O + L-tryptophan → Indole + Ammonium + Pyruvate in the cytosol. Tryptophanase (L-tryptophan) irreversible, encoded by HMPREF9583_RS03670.

Genes: WP_002520333.1, HMPREF9583_RS09570, WP_011183651.1, HMPREF9583_RS08380, WP_002519857.1, 765085.3.1783_9.peg, 765085.3.1809_7.peg, HMPREF9583_RS03670, 765085.3.1784_11.peg, 765085.3.1785_10.peg, HMPREF9583_RS03350, HMPREF9583_RS03345, HMPREF9583_RS09495